Pathway: Nicotinate and nicotinamide metabolism - Chitinophaga sp. XS-30
KEGG pathway chit00760
Organism: Chitinophaga sp. XS-30 (Prokaryotes > Bacteria > Bacteroidota > Chitinophaga)
The steps and any description are KEGG's general ones. This genome's genes are matched to them by orthology.
Class: Metabolism > Metabolism of cofactors and vitamins

[NAD biosynthesis, aspartate => quinolinate => NAD (module M00115, complete in this genome)]
1) L-Aspartate => Iminoaspartate. L-Aspartate + Oxygen <=> Iminoaspartate + Hydrogen peroxide (R00481, EC 1.4.3.16). Catalysed by L-aspartate oxidase: nadB (FW415_05205).
2) Iminoaspartate => Quinolinate. Quinolinate + 2 H2O + Orthophosphate <=> Iminoaspartate + Glycerone phosphate (R04292, EC 2.5.1.72). Catalysed by quinolinate synthase: nadA (FW415_04355).
3) Quinolinate => Nicotinate D-ribonucleotide. Nicotinate D-ribonucleotide + Diphosphate + CO2 <=> Quinolinate + 5-Phospho-alpha-D-ribose 1-diphosphate (R03348, EC 2.4.2.19). Catalysed by nicotinate-nucleotide pyrophosphorylase (carboxylating): nadC (FW415_05340).
4) Nicotinate D-ribonucleotide <=> Deamino-NAD+. ATP + Nicotinate D-ribonucleotide <=> Diphosphate + Deamino-NAD+ (R03005, EC 2.7.7.18). Catalysed by nicotinate-nucleotide adenylyltransferase: FW415_04205.
5) Deamino-NAD+ => NAD+. ATP + Deamino-NAD+ + L-Glutamine + H2O <=> AMP + Diphosphate + NAD+ + L-Glutamate (R00257, EC 6.3.5.1). Catalysed by NAD+ synthase (glutamine-hydrolysing): FW415_06400.

[Further reactions]
- Succinate semialdehyde => Succinate. Succinate semialdehyde + NAD+ + H2O <=> Succinate + NADH + H+ (R00713, EC 1.2.1.16). Catalysed by succinate-semialdehyde dehydrogenase / glutarate-semialdehyde dehydrogenase: FW415_10485.
- Succinate semialdehyde => Succinate. Succinate semialdehyde + NADP+ + H2O <=> Succinate + NADPH + H+ (R00714, EC 1.2.1.16, 1.2.1.79). Catalysed by succinate-semialdehyde dehydrogenase / glutarate-semialdehyde dehydrogenase: FW415_10485.
- Nicotinate D-ribonucleotide => Nicotinate D-ribonucleoside. Nicotinate D-ribonucleotide + H2O <=> Nicotinate D-ribonucleoside + Orthophosphate (R03346, EC 3.1.3.5). Catalysed by 5'/3'-nucleotidase: surE (FW415_07385).
- Nicotinate D-ribonucleoside <=> Nicotinate. Nicotinate D-ribonucleoside + Orthophosphate <=> Nicotinate + alpha-D-Ribose 1-phosphate + H+ (R02295, EC 2.4.2.1). Catalysed by purine-nucleoside phosphorylase: FW415_08945, FW415_24570.
- Nicotinamide D-ribonucleotide <=> NAD+. ATP + Nicotinamide D-ribonucleotide <=> Diphosphate + NAD+ (R00137, EC 2.7.7.18). Catalysed by nicotinate-nucleotide adenylyltransferase: FW415_04205.
- NAD+ => NADP+. ATP + NAD+ <=> ADP + NADP+ (R00104, EC 2.7.1.23). Catalysed by NAD+ kinase: FW415_02510.
- NAD+ => Nicotinamide. NAD+ + Histone N6-acetyl-L-lysine + H2O <=> Nicotinamide + Histone-L-lysine + O-Acetyl-ADP-ribose + H+ (R10633, EC 2.3.1.286). Catalysed by NAD-dependent protein deacetylase/lipoamidase: FW415_16320.
- NAD+ => Nicotinamide. NAD+ + Protein N6-acetyl-L-lysine + H2O <=> Nicotinamide + Protein lysine + O-Acetyl-ADP-ribose + H+ (R10634, EC 2.3.1.286). Catalysed by NAD-dependent protein deacetylase/lipoamidase: FW415_16320.
- NAD+ <=> NADP+. NADPH + NAD+ + H+ <=> NADP+ + NADH + H+ (R13176, EC 7.1.1.1). Catalysed by proton-translocating NAD(P)+ transhydrogenase subunit alpha: FW415_11800, FW415_11805; proton-translocating NAD(P)+ transhydrogenase subunit beta: FW415_11810.
- Nicotinamide D-ribonucleotide => Nicotinate D-ribonucleotide. Nicotinamide D-ribonucleotide + H2O <=> Nicotinate D-ribonucleotide + Ammonia (R02322, EC 3.5.1.42). Catalysed by nicotinamide-nucleotide amidase: FW415_01125.
- Nicotinamide D-ribonucleotide => Nicotinamide-beta-riboside. Nicotinamide D-ribonucleotide + H2O <=> Nicotinamide-beta-riboside + Orthophosphate (R02323, EC 3.1.3.5). Catalysed by 5'/3'-nucleotidase: surE.
- Nicotinamide-beta-riboside <=> Nicotinamide. Nicotinamide-beta-riboside + Orthophosphate <=> Nicotinamide + alpha-D-Ribose 1-phosphate (R02294, EC 2.4.2.1). Catalysed by purine-nucleoside phosphorylase: FW415_08945, FW415_24570.

[Modules complete in this genome]
- NAD biosynthesis, aspartate => quinolinate => NAD (M00115)
